Cardiolipin Biosynthesis CL(18:2(9Z,12Z)/22:5(4Z,7Z,10Z,13Z,16Z)/16:1(9Z)/18:1(9Z)) (SMP0218527)

Organism: Homo sapiens
Category: Metabolic

Summary
Cardiolipin (CL) is an important component of the inner mitochondrial membrane where it constitutes about 20% of the total lipid composition. It is essential for the optimal function of numerous enzymes that are involved in mitochondrial energy metabolism (Wikipedia). Cardiolipin biosynthesis occurs mainly in the mitochondria, but there also exists an alternative synthesis route for CDP-diacylglycerol that takes place in the endoplasmic reticulum. This second route may supplement this pathway. All membrane-localized enzymes are coloured dark green in the image. First, dihydroxyacetone phosphate (or glycerone phosphate) from glycolysis is used by the cytosolic enzyme glycerol-3-phosphate dehydrogenase [NAD(+)] to synthesize sn-glycerol 3-phosphate. Second, the mitochondrial outer membrane enzyme glycerol-3-phosphate acyltransferase esterifies an acyl-group to the sn-1 position of sn-glycerol 3-phosphate to form 1-acyl-sn-glycerol 3-phosphate (lysophosphatidic acid or LPA). Third, the enzyme 1-acyl-sn-glycerol-3-phosphate acyltransferase converts LPA into phosphatidic acid (PA or 1,2-diacyl-sn-glycerol 3-phosphate) by esterifying an acyl-group to the sn-2 position of the glycerol backbone. PA is then transferred to the inner mitochondrial membrane to continue cardiolipin synthesis. Fourth, magnesium-dependent phosphatidate cytidylyltransferase catalyzes the conversion of PA into CDP-diacylglycerol. Fifth, CDP-diacylglycerol--glycerol-3-phosphate 3-phosphatidyltransferase synthesizes phosphatidylglycerophosphate (PGP). Sixth, phosphatidylglycerophosphatase and protein-tyrosine phosphatase dephosphorylates PGP to form phosphatidylglycerol (PG). Last, cardiolipin synthase catalyzes the synthesis of cardiolipin by transferring a phosphatidyl group from a second CDP-diacylglycerol to PG. It requires a divalent metal cation cofactor.

References
PMID 16678169, PMID 21173190, PMID 22409430, PMID 18238778, PMID 16460752, PMID 24549054, PMID 7772607, PMID 14702039, PMID 17974005